Organism: Homo sapiens
Category: Metabolic

Summary:
A triglyceride (TG, triacylglycerol, TAG, or triacylglyceride) is an ester derived from glycerol and three fatty acids. Triglycerides are the main constituents of body fat in humans and other animals, as well as vegetable fat. They are also present in the blood to enable the bidirectional transference of adipose fat and blood glucose from the liver, and are a major component of human skin oils. (Wikipedia) De novo biosynthesis of triglycerides is also known as the phosphatidic acid pathway, and it is mainly associated with the liver and adipose tissue. All membrane-localized enzymes are coloured dark green in the image. First, dihydroxyacetone phosphate (or glycerone phosphate) from glycolysis is used by the cytosolic enzyme glycerol-3-phosphate dehydrogenase [NAD(+)] to synthesize sn-glycerol 3-phosphate. Second, the mitochondrial outer membrane enzyme glycerol-3-phosphate acyltransferase esterifies an acyl-group to the sn-1 position of sn-glycerol 3-phosphate to form 1-acyl-sn-glycerol 3-phosphate (lysophosphatidic acid or LPA). The next three steps are localized to the endoplasmic reticulum membrane. The enzyme 1-acyl-sn-glycerol-3-phosphate acyltransferase converts LPA into phosphatidic acid (1,2-diacyl-sn-glycerol 3-phosphate) by esterifying an acyl-group to the sn-2 position of the glycerol backbone. Next, magnesium-dependent phosphatidate phosphatase catalyzes the conversion of phosphatidic acid into diacylglycerol. Last, the enzyme diacylglycerol O-acyltransferase synthesizes triacylglycerol from diacylglycerol and a fatty acyl-CoA.

Reactions and transport:
1. NADH + Dihydroxyacetone phosphate + Hydrogen Ion => NAD + Glycerol 3-phosphate; enzyme: Glycerol-3-phosphate dehydrogenase [NAD(+)], cytoplasmic (GPD1)
2. Tetradecanoyl-CoA + Glycerol 3-phosphate => Coenzyme A + LPA(14:0/0:0); enzyme: Glycerol-3-phosphate acyltransferase 1, mitochondrial (GPAM)
3. LPA(14:0/0:0) + gamma-Linolenoyl-CoA => Coenzyme A + PA(14:0/18:3(6Z,9Z,12Z)); enzyme: 1-acyl-sn-glycerol-3-phosphate acyltransferase alpha (AGPAT1)
4. Water + PA(14:0/18:3(6Z,9Z,12Z)) => DG(14:0/18:3(6Z,9Z,12Z)/0:0) + Phosphate; enzyme: Phosphatidate phosphatase LPIN1 (LPIN1)
5. DG(14:0/18:3(6Z,9Z,12Z)/0:0) + Eicosadienoyl-CoA => TG(14:0/18:3(6Z,9Z,12Z)/20:2(11Z,14Z)) + Coenzyme A; enzyme: Diacylglycerol O-acyltransferase 1 (DGAT1)

Linked pathways:
Glycolysis via Dihydroxyacetone phosphate

Proteins:
Glycerol-3-phosphate acyltransferase 1, mitochondrial (GPAM, Q9HCL2); Glycerol-3-phosphate dehydrogenase [NAD(+)], cytoplasmic (GPD1, P21695); 1-acyl-sn-glycerol-3-phosphate acyltransferase alpha (AGPAT1, Q99943); Diacylglycerol O-acyltransferase 1 (DGAT1, O75907); Phosphatidate phosphatase LPIN1 (LPIN1, Q14693)

Metabolites:
Coenzyme A; DG(14:0/18:3(6Z,9Z,12Z)/0:0); Dihydroxyacetone phosphate; Eicosadienoyl-CoA; Glycerol 3-phosphate; Hydrogen Ion; LPA(14:0/0:0); NAD; NADH; PA(14:0/18:3(6Z,9Z,12Z)); Phosphate; TG(14:0/18:3(6Z,9Z,12Z)/20:2(11Z,14Z)); Tetradecanoyl-CoA; Water; gamma-Linolenoyl-CoA

References:
PMID 18238778, PMID 21873652, PMID 16214399, PMID 8944226, PMID 24549054, PMID 7772607, PMID 14702039, PMID 17974005

Pathway: De Novo Triacylglycerol Biosynthesis TG(14:0/18:3(6Z,9Z,12Z)/20:2(11Z,14Z)) (SMP0032427, PW033326)